EMBL GEMs Treponema medium ATCC 700293: Cysteine Metabolism
Organism: Treponema medium ATCC 700293
9 reactions and 7 genes.
The model file names no subsystems; reactions are grouped by the subsystem or pathway that their identifiers have in BiGG, VMH, KEGG or MetaCyc, so a group may be only a fragment of its pathway.

- O-Acetyl-L-serine + Reduced thioredoxin + Thiosulfate <=> Acetate + L-Cysteine + H+ + Sulfite + Oxidized thioredoxin in the cytosol. Cysteine synthase  Thiosulfate (EC 2.5.1.47, 2.5.1.49, 4.2.99.8), no gene assigned.
- L-Cysteine + H2O => Hydrogen sulfide + Ammonium + Pyruvate in the cytosol. Cysteine Desulfhydrase (EC 4.4.1.8), encoded by WP_016522875.1.
- L-Cysteine => L-Alanine + Sulfur in the cytosol. Cysteine desulfurase, encoded by WP_016523864.1.
- Cys-Gly + H2O => L-Cysteine + Glycine in the cytosol. Alanyl aminopeptidase (cys-gly) (EC 3.4.13.18), encoded by WP_016522916.1 or WP_016523864.1.
- ATP + GTP + H2O + Sulfate => Adenosine 5'-phosphosulfate + GDP + Phosphate + Diphosphate in the cytosol. Sulfate adenyltransferase (EC 2.7.7.4), encoded by WP_016522599.1.
- Adenosine 5'-phosphosulfate + ATP => ADP + H+ + 3'-Phosphoadenylyl sulfate in the cytosol. Adenylyl-sulfate kinase (EC 2.7.1.25), encoded by WP_016523475.1.
- 3'-Phosphoadenylyl sulfate + Reduced thioredoxin => 2 H+ + Adenosine 3',5'-bisphosphate + Sulfite + Oxidized thioredoxin in the cytosol. Phosphoadenylyl-sulfate reductase (thioredoxin) (EC 1.8.4.8), encoded by WP_016523130.1.
- H2O + Adenosine 3',5'-bisphosphate => AMP + Phosphate in the cytosol. 3',5'-bisphosphate nucleotidase (EC 3.1.3.7), no gene assigned.
- O-Acetyl-L-serine + Thiosulfate => Acetate + S-Sulfo-L-cysteine in the cytosol. O-acetyl-L-serine sulfhydrylase (EC 2.5.1.47), encoded by WP_016524173.1.